A KEGG organism pathway
Organism: Burkholderia glumae LMG 2196 = ATCC 33617 (Prokaryotes > Bacteria > Betaproteobacteria > Burkholderia)
The steps and any description are KEGG's general ones. This genome's genes are matched to them by orthology.
Only part of this genome's gene assignments is listed here.

[Reaction sequence 1]
(1) L-Arginine => N2-Succinyl-L-arginine. Succinyl-CoA + L-Arginine <=> CoA + N2-Succinyl-L-arginine (R00832, EC 2.3.1.109). Catalysed by arginine N-succinyltransferase: aruF (KS03_1943), astA (KS03_1944).
(2) N2-Succinyl-L-arginine => N2-Succinyl-L-ornithine. N2-Succinyl-L-arginine + 2 H2O <=> N2-Succinyl-L-ornithine + CO2 + 2 Ammonia (R04189, EC 3.5.3.23). Catalysed by succinylarginine dihydrolase: astB (KS03_1946).
(3) N2-Succinyl-L-ornithine => N-Succinyl-L-glutamate 5-semialdehyde. N2-Succinyl-L-ornithine + 2-Oxoglutarate <=> N-Succinyl-L-glutamate 5-semialdehyde + L-Glutamate (R04217, EC 2.6.1.81). Catalysed by succinylornithine aminotransferase: astC (KS03_1942).
(4) N-Succinyl-L-glutamate 5-semialdehyde => N-Succinyl-L-glutamate. N-Succinyl-L-glutamate 5-semialdehyde + NAD+ + H2O <=> N-Succinyl-L-glutamate + NADH + H+ (R05049, EC 1.2.1.71). Catalysed by succinylglutamic semialdehyde dehydrogenase: astD (KS03_1945).
(5) N-Succinyl-L-glutamate => L-Glutamate. N-Succinyl-L-glutamate + H2O <=> L-Glutamate + Succinate (R00411, EC 3.5.1.96). Catalysed by succinylglutamate desuccinylase: astE (KS03_1947).

[Reaction sequence 2]
(1) L-Glutamate => L-Glutamyl 5-phosphate. ATP + L-Glutamate <=> ADP + L-Glutamyl 5-phosphate (R00239, EC 2.7.2.11). Catalysed by glutamate 5-kinase: proB (KS03_1418).
(2) L-Glutamyl 5-phosphate => L-Glutamate 5-semialdehyde. L-Glutamate 5-semialdehyde + Orthophosphate + NADP+ <=> L-Glutamyl 5-phosphate + NADPH + H+ (R03313, EC 1.2.1.41). Catalysed by glutamate-5-semialdehyde dehydrogenase: proA (KS03_1479).
(3) L-Glutamate 5-semialdehyde <=> (S)-1-Pyrroline-5-carboxylate. L-Glutamate 5-semialdehyde <=> (S)-1-Pyrroline-5-carboxylate + H2O (R03314). Non-enzymatic.
(4) (S)-1-Pyrroline-5-carboxylate <=> L-Proline. L-Proline + NADP+ <=> (S)-1-Pyrroline-5-carboxylate + NADPH + H+ (R01251, EC 1.5.1.2). Catalysed by pyrroline-5-carboxylate reductase: proC (KS03_1544).

[Reaction sequence 3]
(1) L-Proline => (S)-1-Pyrroline-5-carboxylate. L-Proline + Quinone <=> (S)-1-Pyrroline-5-carboxylate + Hydroquinone (R01253, EC 1.5.5.2). Catalysed by RHH-type transcriptional regulator, proline utilization regulon repressor / proline dehydrogenase / delta 1-pyrroline-5-carboxylate dehydrogenase: KS03_994.
(2) (S)-1-Pyrroline-5-carboxylate <=> L-Glutamate 5-semialdehyde. L-Glutamate 5-semialdehyde <=> (S)-1-Pyrroline-5-carboxylate + H2O (R03314). Non-enzymatic.
(3) L-Glutamate 5-semialdehyde => L-Glutamate. L-Glutamate 5-semialdehyde + NADP+ + H2O <=> L-Glutamate + NADPH + H+ (R13148, EC 1.2.1.88). Catalysed by RHH-type transcriptional regulator, proline utilization regulon repressor / proline dehydrogenase / delta 1-pyrroline-5-carboxylate dehydrogenase: KS03_994.

[Reaction sequence 4 (genes listed for only part of it)]
(1) L-Arginine => Agmatine. L-Arginine <=> Agmatine + CO2 (R00566, EC 4.1.1.19). Catalysed by arginine decarboxylase: KS03_248.
(2) Agmatine => Putrescine. Reaction R01157.
(3) New starting compound: S-Adenosyl-L-methionine => S-Adenosylmethioninamine. S-Adenosyl-L-methionine + H+ <=> S-Adenosylmethioninamine + CO2 (R00178, EC 4.1.1.50). Catalysed by S-adenosylmethionine decarboxylase: speD (KS03_5231).
(4) S-Adenosylmethioninamine + Putrescine => Spermidine. S-Adenosylmethioninamine + Putrescine <=> 5'-Methylthioadenosine + Spermidine (R01920, EC 2.5.1.16). Catalysed by spermidine synthase: KS03_1464, KS03_2619.

[Further reactions]
* N4-Acetylaminobutanal => 4-Acetamidobutanoate. N4-Acetylaminobutanal + NAD+ + H2O <=> 4-Acetamidobutanoate + NADH + H+ (R05050, EC 1.2.1.3). Catalysed by aldehyde dehydrogenase (NAD+): KS03_238.
* gamma-Glutamyl-gamma-aminobutyraldehyde => 4-(L-gamma-Glutamylamino)butanoate. gamma-Glutamyl-gamma-aminobutyraldehyde + NAD+ + H2O <=> 4-(L-gamma-Glutamylamino)butanoate + NADH + H+ (R07417, EC 1.2.1.99). Catalysed by 4-(gamma-glutamylamino)butanal dehydrogenase: KS03_3283.
* gamma-Glutamyl-gamma-aminobutyraldehyde => 4-(L-gamma-Glutamylamino)butanoate. gamma-Glutamyl-gamma-aminobutyraldehyde + NADP+ + H2O <=> 4-(L-gamma-Glutamylamino)butanoate + NADPH + H+ (R07418, EC 1.2.1.99). Catalysed by 4-(gamma-glutamylamino)butanal dehydrogenase: KS03_3283.
* (S)-1-Pyrroline-5-carboxylate <=> L-Proline. L-Proline + NAD+ <=> (S)-1-Pyrroline-5-carboxylate + NADH + H+ (R01248, EC 1.5.1.2). Catalysed by pyrroline-5-carboxylate reductase: proC.
* 4-Guanidinobutanamide => 4-Guanidinobutanoate. 4-Guanidinobutanamide + H2O <=> 4-Guanidinobutanoate + Ammonia (R03180, EC 3.5.1.4). Catalysed by amidase: KS03_1117, KS03_3543, KS03_4499.
* 4-Guanidinobutanoate <=> 4-Aminobutanoate. 4-Guanidinobutanoate + H2O <=> 4-Aminobutanoate + Urea (R01990, EC 3.5.3.7). Catalysed by guanidinobutyrase: speB (KS03_5505).
* 4-Aminobutyraldehyde => 4-Aminobutanoate. 4-Aminobutyraldehyde + NADP+ + H2O <=> 4-Aminobutanoate + NADPH + H+ (R01986, EC 1.2.1.3). Catalysed by aldehyde dehydrogenase (NAD+): KS03_238.
* 4-Aminobutyraldehyde => 4-Aminobutanoate. 4-Aminobutyraldehyde + NAD+ + H2O <=> 4-Aminobutanoate + NADH + H+ (R02549, EC 1.2.1.3). Catalysed by aldehyde dehydrogenase (NAD+): KS03_238.
* Putrescine => 4-Aminobutyraldehyde. Putrescine + Pyruvate <=> 4-Aminobutyraldehyde + L-Alanine (R08714, EC 2.6.1.113). Catalysed by putrescine---pyruvate transaminase: KS03_3280.
* Creatinine => N-Methylhydantoin. Creatinine + H2O <=> N-Methylhydantoin + Ammonia (R02922, EC 3.5.4.21). Catalysed by cytosine/creatinine deaminase: KS03_4655.
* L-Glutamate 5-semialdehyde => L-Glutamate. L-Glutamate 5-semialdehyde + NAD+ + H2O <=> L-Glutamate + NADH + H+ (R00245, EC 1.2.1.88). Catalysed by RHH-type transcriptional regulator, proline utilization regulon repressor / proline dehydrogenase / delta 1-pyrroline-5-carboxylate dehydrogenase: KS03_994.
* (S)-1-Pyrroline-5-carboxylate => L-Glutamate. (S)-1-Pyrroline-5-carboxylate + NAD+ + 2 H2O <=> L-Glutamate + NADH + H+ (R00707, EC 1.2.1.88). Catalysed by RHH-type transcriptional regulator, proline utilization regulon repressor / proline dehydrogenase / delta 1-pyrroline-5-carboxylate dehydrogenase: KS03_994.
* L-1-Pyrroline-3-hydroxy-5-carboxylate => Hydroxyproline. Hydroxyproline + NAD+ <=> L-1-Pyrroline-3-hydroxy-5-carboxylate + NADH + H+ (R03291, EC 1.5.1.2). Catalysed by pyrroline-5-carboxylate reductase: proC.
* L-1-Pyrroline-3-hydroxy-5-carboxylate => Hydroxyproline. Hydroxyproline + NADP+ <=> L-1-Pyrroline-3-hydroxy-5-carboxylate + NADPH + H+ (R03293, EC 1.5.1.2). Catalysed by pyrroline-5-carboxylate reductase: proC.
* L-4-Hydroxyglutamate semialdehyde => L-erythro-4-Hydroxyglutamate. L-erythro-4-Hydroxyglutamate + NADH + H+ <=> L-4-Hydroxyglutamate semialdehyde + NAD+ + H2O (R05051, EC 1.2.1.88). Catalysed by RHH-type transcriptional regulator, proline utilization regulon repressor / proline dehydrogenase / delta 1-pyrroline-5-carboxylate dehydrogenase: KS03_994.
* L-erythro-4-Hydroxyglutamate => (4R)-4-Hydroxy-2-oxoglutarate. D-Aspartate + (4R)-4-Hydroxy-2-oxoglutarate <=> Oxaloacetate + L-erythro-4-Hydroxyglutamate (R05053, EC 2.6.1.21). Catalysed by D-alanine transaminase: KS03_666.
* L-1-Pyrroline-3-hydroxy-5-carboxylate => L-erythro-4-Hydroxyglutamate. L-1-Pyrroline-3-hydroxy-5-carboxylate + NAD+ + 2 H2O <=> L-erythro-4-Hydroxyglutamate + NADH + H+ (R04444, EC 1.2.1.88). Catalysed by RHH-type transcriptional regulator, proline utilization regulon repressor / proline dehydrogenase / delta 1-pyrroline-5-carboxylate dehydrogenase: KS03_994.
* L-1-Pyrroline-3-hydroxy-5-carboxylate => L-erythro-4-Hydroxyglutamate. L-1-Pyrroline-3-hydroxy-5-carboxylate + NADP+ + 2 H2O <=> L-erythro-4-Hydroxyglutamate + NADPH + H+ (R04445, EC 1.2.1.88). Catalysed by RHH-type transcriptional regulator, proline utilization regulon repressor / proline dehydrogenase / delta 1-pyrroline-5-carboxylate dehydrogenase: KS03_994.
* D-Proline => 1-Pyrroline-2-carboxylate. D-Proline + Oxygen <=> 1-Pyrroline-2-carboxylate + Hydrogen peroxide (R02894, EC 1.4.3.3). Catalysed by D-amino-acid oxidase: KS03_5611.
* 1-Pyrroline-2-carboxylate => L-Proline. L-Proline + NAD+ <=> 1-Pyrroline-2-carboxylate + NADH + H+ (R01246, EC 1.5.1.1). Catalysed by 1-piperideine-2-carboxylate/1-pyrroline-2-carboxylate reductase [NAD(P)H]: KS03_5219.
* 1-Pyrroline-2-carboxylate => L-Proline. L-Proline + NADP+ <=> 1-Pyrroline-2-carboxylate + NADPH + H+ (R01249, EC 1.5.1.1). Catalysed by 1-piperideine-2-carboxylate/1-pyrroline-2-carboxylate reductase [NAD(P)H]: KS03_5219.
* Peptide => L-Proline. Peptide + H2O <=> L-Proline + Peptide (R00135, EC 3.4.11.5). Catalysed by proline iminopeptidase: pip (KS03_4590).

This pathway is Arginine and proline metabolism - Burkholderia glumae LMG 2196 = ATCC 33617.
KEGG pathway bgu00330
Class: Metabolism > Amino acid metabolism

[Modules complete in this genome]
* Proline biosynthesis, glutamate => proline (M00015)
* Arginine succinyltransferase pathway, arginine => glutamate (M00879)
* Proline degradation, proline => glutamate (M00970)
